MegaModel for ASV00125 from 3 GCFs (ModelSEED/ProjectNotebooks): Citric Acid Cycle
Organism: an organism or community that the file does not name
9 reactions and 7 genes.
The model file names no subsystems; reactions are grouped by the subsystem or pathway that their identifiers have in BiGG, VMH, KEGG or MetaCyc, so a group may be only a fragment of its pathway.

reaction | equation | compartment | EC | gene rule | PMID
ACONTa: aconitase (half-reaction A, Citrate hydro-lyase) | Citrate <-> cis-Aconitate + H2O | cytosol | 4.2.1.3 | unknown gene and HMPREF1032_RS16830 | -
ACONTb: aconitase (half-reaction B, Isocitrate hydro-lyase) | cis-Aconitate + H2O <-> Isocitrate | cytosol | 4.2.1.3 | unknown gene and HMPREF1032_RS16830 | -
OAASr: Oxaloacetate synthase, reversible | Citrate + CoA + H+ <-> Acetyl-CoA + H2O + Oxaloacetate | cytosol | 2.3.3.1, 2.3.3.3, 4.1.3.7 | HMPREF1032_RS08585 or HMPREF1032_RS01255 | -
MDH: Malate Dehydrogenase | L-malate + NAD+ <-> H+ + NADH + Oxaloacetate | cytosol | 1.1.1.299, 1.1.1.37 | - | -
PPCKr: phosphoenolpyruvate carboxykinase | ATP + Oxaloacetate <-> ADP + CO2 + Phosphoenolpyruvate | cytosol | 4.1.1.49 | - | -
FRD2: fumarate reductase | Fumarate + Menaquinol 8 -> Succinate + Menaquinone 8 | cytosol | 1.3.99.1 | HMPREF1032_RS00740 or unknown genes and HMPREF1032_RS13905 and unknown genes and HMPREF1032_RS00740) | -
SUCD1: succinate dehydrogenase | FAD + Succinate <-> FADH2 + Fumarate | cytosol | 1.3.5.2 | (unknown gene and HMPREF1032_RS00740 and unknown gene) or HMPREF1032_RS13905 | -
FRD3: fumarate reductase | 2-Demethylmenaquinol 8 + Fumarate -> 2-Demethylmenaquinone 8 + Succinate | cytosol | 1.3.99.1 | HMPREF1032_RS00740 or unknown genes and HMPREF1032_RS13905 and unknown genes or (HMPREF1032_RS00740 and unknown gene) | -
FUM: Fumarase | Fumarate + H2O <-> L-malate | cytosol | 4.2.1.2 | HMPREF1032_RS14675 or HMPREF1032_RS14680 | -